Phenylalanine, tyrosine and tryptophan biosynthesis in an organism or community that the file does not name
Subsystem of bin19.fa_assembly.RAST.mdl (vicru93/Community-scale-metabolic-modelling-in-AD), a genome-scale metabolic model of an organism or community that the file does not name. It holds 18 reactions and 29 genes.
The model file names no subsystems; reactions are grouped by the subsystem or pathway that their identifiers have in BiGG, VMH, KEGG or MetaCyc, so a group may be only a fragment of its pathway.

1. L-arogenate:NADP+ oxidoreductase (rxn00526_c0), EC 1.3.1.78, 1.3.1.79
   NADP + Pretyrosine => NADPH + CO2 + L-Tyrosine  (cytosol)
   Genes: bin19.fa_assembly.RAST.CDS.567 and bin19.fa_assembly.RAST.CDS.567_mRNA
   Rhea 15418, 15420; KEGG R00733; MetaNetX MNXR106659

2. ATP:shikimate 3-phosphotransferase (rxn01739_c0), EC 2.7.1.71
   ATP + Shikimate => ADP + H+ + 3-phosphoshikimate  (cytosol)
   Genes: bin19.fa_assembly.RAST.CDS.161_mRNA and bin19.fa_assembly.RAST.CDS.161
   Rhea 13124; KEGG R02412; MetaNetX MNXR104379

3. Phosphoenolpyruvate:3-phosphoshikimate 5-O-(1-carboxyvinyl)-transferase (rxn02476_c0), EC 2.5.1.19
   Phosphoenolpyruvate + 3-phosphoshikimate <=> Phosphate + 5-O--1-Carboxyvinyl-3-phosphoshikimate  (cytosol)
   Genes: bin19.fa_assembly.RAST.CDS.3134 and bin19.fa_assembly.RAST.CDS.3134_mRNA
   Rhea 21259; KEGG R03460; MetaNetX MNXR103226

4. 5-O-(1-Carboxyvinyl)-3-phosphoshikimate phosphate-lyase (chorismate-forming) (rxn01255_c0), EC 4.2.3.5
   5-O--1-Carboxyvinyl-3-phosphoshikimate => Phosphate + Chorismate  (cytosol)
   Genes: bin19.fa_assembly.RAST.CDS.159_mRNA and bin19.fa_assembly.RAST.CDS.159
   Rhea 21021, 21023; KEGG R01714; MetaNetX MNXR96709

5. Chorismate pyruvate-lyase (amino-accepting) (rxn00727_c0), EC 4.1.3.27
   L-Glutamine + Chorismate => Pyruvate + L-Glutamate + H+ + Anthranilate  (cytosol)
   Genes: bin19.fa_assembly.RAST.CDS.2700 and bin19.fa_assembly.RAST.CDS.261 and bin19.fa_assembly.RAST.CDS.260_mRNA and bin19.fa_assembly.RAST.CDS.2700_mRNA and bin19.fa_assembly.RAST.CDS.260 and bin19.fa_assembly.RAST.CDS.261_mRNA
   Rhea 21735; KEGG R00986; MetaNetX MNXR95843

6. N-(5-Phospho-D-ribosyl)anthranilate:pyrophosphate phosphoribosyl-transferase (rxn00791_c0), EC 2.4.2.18
   Anthranilate + PRPP => PPi + H+ + N-5-phosphoribosyl-anthranilate  (cytosol)
   Genes: bin19.fa_assembly.RAST.CDS.259_mRNA and bin19.fa_assembly.RAST.CDS.259
   Rhea 11771; KEGG R01073; MetaNetX MNXR95842

7. N-(5-Phospho-beta-D-ribosyl)anthranilate ketol-isomerase (rxn02508_c0), EC 5.3.1.24
   N-5-phosphoribosyl-anthranilate <=> 1-(2-carboxyphenylamino)-1-deoxyribulose 5-phosphate  (cytosol)
   Genes: bin19.fa_assembly.RAST.CDS.2391 and bin19.fa_assembly.RAST.CDS.2391_mRNA
   Rhea 21541, 21543; KEGG R03509; MetaNetX MNXR103156

8. 1-(2-Carboxyphenylamino)-1-deoxy-D-ribulose-5-phosphate carboxy-lyase(cyclizing) (rxn02507_c0), EC 4.1.1.48
   H+ + 1-(2-carboxyphenylamino)-1-deoxyribulose 5-phosphate => H2O + CO2 + Indoleglycerol phosphate  (cytosol)
   Genes: bin19.fa_assembly.RAST.CDS.258_mRNA and bin19.fa_assembly.RAST.CDS.258
   Rhea 23479, 23477; KEGG R03508; MetaNetX MNXR100814

9. (1S,2R)-1-C-(indol-3-yl)glycerol 3-phosphate D-glyceraldehyde-3-phosphate-lyase (rxn01682_c0), EC 4.1.2.8, 4.2.1.20
   Indoleglycerol phosphate <=> Glyceraldehyde3-phosphate + indol  (cytosol)
   Genes: bin19.fa_assembly.RAST.CDS.2392_mRNA and bin19.fa_assembly.RAST.CDS.2392
   Rhea 14084; KEGG R02340; MetaNetX MNXR99889

10. L-serine hydro-lyase (adding indole; L-tryptophan-forming) (rxn00474_c0), EC 4.2.1.122, 4.2.1.20
   L-Serine + indol => H2O + L-Tryptophan  (cytosol)
   Genes: bin19.fa_assembly.RAST.CDS.2392_mRNA and bin19.fa_assembly.RAST.CDS.2392
   Rhea 26435, 26437; KEGG R00674; MetaNetX MNXR104946

11. Chorismate pyruvatemutase (rxn01256_c0), EC 5.4.99.5
   Chorismate => Prephenate  (cytosol)
   Genes: bin19.fa_assembly.RAST.CDS.160 and bin19.fa_assembly.RAST.CDS.160_mRNA
   Rhea 13900; KEGG R01715; MetaNetX MNXR96708

12. Prephenate:NAD+ oxidoreductase(decarboxylating) (rxn01268_c0), EC 1.3.1.12
   NAD + Prephenate => NADH + CO2 + p-hydroxyphenylpyruvate  (cytosol)
   Genes: bin19.fa_assembly.RAST.CDS.3134 and bin19.fa_assembly.RAST.CDS.3134_mRNA
   Rhea 13870, 13872; KEGG R01728; MetaNetX MNXR103121

13. prephenate hydro-lyase (decarboxylating; phenylpyruvate-forming) (rxn01000_c0), EC 4.2.1.91, 4.2.1.51
   H+ + Prephenate => H2O + CO2 + Phenylpyruvate  (cytosol)
   Genes: bin19.fa_assembly.RAST.CDS.160 and bin19.fa_assembly.RAST.CDS.160_mRNA
   Rhea 21651; KEGG R01373; MetaNetX MNXR126086, MNXR138717

14. L-arogenate:2-oxoglutarate aminotransferase (rxn01270_c0), EC 2.6.1.78, 2.6.1.57
   Oxaloacetate + Pretyrosine <=> L-Aspartate + Prephenate  (cytosol)
   Genes: bin19.fa_assembly.RAST.CDS.1693
   Rhea 20448; KEGG R01731; MetaNetX MNXR107146

15. chorismate pyruvate-lyase (amino-accepting; anthranilate-forming) (rxn00726_c0), EC 4.1.3.27
   NH3 + Chorismate => H2O + Pyruvate + H+ + Anthranilate  (cytosol)
   Genes: bin19.fa_assembly.RAST.CDS.2700 and bin19.fa_assembly.RAST.CDS.261 and bin19.fa_assembly.RAST.CDS.260_mRNA and bin19.fa_assembly.RAST.CDS.2700_mRNA and bin19.fa_assembly.RAST.CDS.260 and bin19.fa_assembly.RAST.CDS.261_mRNA
   KEGG R00985; MetaNetX MNXR95844

16. Phosphoenolpyruvate:D-erythrose-4-phosphate C-(1-carboxyvinyl)transferase (phosphate hydrolysing, 2-carboxy-2-oxoethyl-forming) (rxn01332_c0), EC 2.5.1.54, 4.1.2.15
   H2O + Phosphoenolpyruvate + D-Erythrose4-phosphate => Phosphate + DAHP  (cytosol)
   Genes: bin19.fa_assembly.RAST.CDS.568_mRNA and bin19.fa_assembly.RAST.CDS.568
   Rhea 14720; KEGG R01826; MetaNetX MNXR97218

17. 2-Dehydro-3-deoxy-D-arabino-heptonate 7-phosphate phosphate-lyase (cyclyzing) (rxn02212_c0), EC 4.2.3.4
   DAHP => Phosphate + 5-Dehydroquinate  (cytosol)
   Genes: bin19.fa_assembly.RAST.CDS.566_mRNA and bin19.fa_assembly.RAST.CDS.566
   Rhea 21969, 21971; KEGG R03083; MetaNetX MNXR97447

18. L-arogenate:NAD+ oxidoreductase (rxn00525_c0), EC 1.3.1.79, 1.3.1.43
   NAD + Pretyrosine => NADH + CO2 + L-Tyrosine  (cytosol)
   Genes: bin19.fa_assembly.RAST.CDS.567 and bin19.fa_assembly.RAST.CDS.567_mRNA
   Rhea 12257; KEGG R00732; MetaNetX MNXR106658

Genes: bin19.fa_assembly.RAST.CDS.2392_mRNA, bin19.fa_assembly.RAST.CDS.2392, bin19.fa_assembly.RAST.CDS.567, bin19.fa_assembly.RAST.CDS.567_mRNA, bin19.fa_assembly.RAST.CDS.161_mRNA, bin19.fa_assembly.RAST.CDS.161, bin19.fa_assembly.RAST.CDS.3134, bin19.fa_assembly.RAST.CDS.3134_mRNA, bin19.fa_assembly.RAST.CDS.566_mRNA, bin19.fa_assembly.RAST.CDS.566, bin19.fa_assembly.RAST.CDS.2700, bin19.fa_assembly.RAST.CDS.261, bin19.fa_assembly.RAST.CDS.260_mRNA, bin19.fa_assembly.RAST.CDS.2700_mRNA, bin19.fa_assembly.RAST.CDS.260, bin19.fa_assembly.RAST.CDS.261_mRNA, bin19.fa_assembly.RAST.CDS.160, bin19.fa_assembly.RAST.CDS.160_mRNA, bin19.fa_assembly.RAST.CDS.159_mRNA, bin19.fa_assembly.RAST.CDS.159, bin19.fa_assembly.RAST.CDS.1693, bin19.fa_assembly.RAST.CDS.2391, bin19.fa_assembly.RAST.CDS.2391_mRNA, bin19.fa_assembly.RAST.CDS.259_mRNA, bin19.fa_assembly.RAST.CDS.259, bin19.fa_assembly.RAST.CDS.568_mRNA, bin19.fa_assembly.RAST.CDS.568, bin19.fa_assembly.RAST.CDS.258_mRNA, bin19.fa_assembly.RAST.CDS.258